Glutamate metabolism in an organism or community that the file does not name
Subsystem of SRR9206141.asm1 (Gibbons-Lab/2021_microbiome_course_data), a genome-scale metabolic model of an organism or community that the file does not name. It holds 8 reactions and 16 genes.
The model file names no subsystems; reactions are grouped by the subsystem or pathway that their identifiers have in BiGG, VMH, KEGG or MetaCyc, so a group may be only a fragment of its pathway.

- L-Glutamine + H2O => L-Glutamate + Ammonium in the periplasm. Glutaminase (EC 1.4.1.13, 1.4.7.1, 3.5.1.2, 3.5.1.38, 4.3.3.6, 6.3.4.2, 6.3.5.2, 6.3.5.4, 6.3.5.5), encoded by k141_111_89 or k141_138_90.
- ATP + L-Glutamate + Ammonium => ADP + L-Glutamine + H+ + Phosphate in the cytosol. Glutamine synthetase (EC 6.3.1.2), encoded by k141_59_110.
- L-Glutamine + H2O => L-Glutamate + Ammonium in the cytosol. Glutaminase (EC 1.4.1.13, 1.4.7.1, 3.5.1.2, 3.5.1.38, 4.3.3.6, 6.3.4.2, 6.3.5.2, 6.3.5.4, 6.3.5.5), encoded by k141_111_89 or k141_138_56 or k141_138_57 or k141_138_83 or k141_142_24 or k141_142_35 or k141_59_126 or k141_83_48.
- L-Glutamate + H+ => 4-Aminobutanoate + CO2 in the cytosol. Glutamate Decarboxylase (EC 4.1.1.15), encoded by k141_71_40 or k141_83_47.
- L-Glutamate + H2O + NAD+ <=> 2-Oxoglutarate + H+ + NADH + Ammonium in the cytosol. Glutamate dehydrogenase  NAD (EC 1.4.1.2, 1.4.1.3, 1.4.1.4), encoded by k141_112_94.
- L-Glutamate + H2O + NADP+ <=> 2-Oxoglutarate + H+ + NADPH + Ammonium in the cytosol. Glutamate dehydrogenase (NADP) (EC 1.4.1.13, 1.4.1.3, 1.4.1.4), encoded by k141_112_94 or (k141_138_60 and k141_142_35).
- 2-Oxoglutarate + L-Glutamine + H+ + NADH => 2 L-Glutamate + NAD+ in the cytosol. Glutamate synthase  NADH2 (EC 1.4.1.14), encoded by k141_127_7 or k141_138_60 or k141_142_35 or (k141_138_60 and k141_138_61).
- 2-Oxoglutarate + L-Glutamine + H+ + NADPH => 2 L-Glutamate + NADP+ in the cytosol. Glutamate synthase (NADPH) (EC 1.4.1.13), encoded by k141_127_7 or k141_138_60 or k141_142_35 or (k141_138_60 and k141_138_61) or (k141_138_60 and k141_142_35).